Lysine degradation in Dinoroseobacter shibae (strain DFL 12)
Subsystem of Path2Models BMID000000140832, a genome-scale metabolic model of Dinoroseobacter shibae (strain DFL 12). It holds 9 reactions and 19 genes.
The model assigns no subsystems; reactions are grouped by the KEGG pathway of their KEGG reaction, so a group may be only a fragment of its pathway. Arrows are two-way because the pipeline did not curate directions.

1. (S)-3-Hydroxybutanoyl-CoA hydro-lyase, EC 4.2.1.-, 4.2.1.116, 4.2.1.17, 4.2.1.55
   H2O + crotonoyl-CoA(4-) ⇌ (S)-3-hydroxybutanoyl-CoA(4-)  (intracellular)
   Genes: Dshi_0835 or Dshi_1048 or Dshi_3370

2. (S)-3-Hydroxybutanoyl-CoA:NAD+ oxidoreductase, EC 1.1.1.157, 1.1.1.211, 1.1.1.35
   H(+) + NADH(2-) + acetoacetyl-CoA(4-) ⇌ (S)-3-hydroxybutanoyl-CoA(4-) + NAD(+)  (intracellular)
   Genes: Dshi_0835 or Dshi_3826 or Dshi_0214

3. 4-Trimethylammoniobutanal:NAD+ 1-oxidoreductase, EC 1.2.1.3, 1.2.1.47
   H2O + NAD(+) + 4-trimethylammoniobutanal ⇌ 2 H(+) + NADH(2-) + 4-(trimethylammonio)butanoate  (intracellular)
   Genes: Dshi_0577 or Dshi_1095 or Dshi_1430 or Dshi_3017 or Dshi_3021

4. Butanoyl-CoA:(acceptor) 2,3-oxidoreductase, EC 1.3.1.44, 1.3.8.1, 1.3.99.2
   H(+) + NADH(2-) + crotonoyl-CoA(4-) ⇌ butanoyl-CoA + NAD(+)  (intracellular)
   Genes: Dshi_1004

5. Acetyl-CoA:acetyl-CoA C-acetyltransferase, EC 2.3.1.16, 2.3.1.9
   CoA + acetoacetyl-CoA(4-) ⇌ 2 acetyl-CoA(4-)  (intracellular)
   Genes: Dshi_0074 or Dshi_0836 or Dshi_3066 or Dshi_3331

6. D-Lysine:2-oxocarboxylate aminotransferase, EC 2.6.1.21
   a 2-oxocarboxylate + D-lysinium(1+) ⇌ a D-amino acid + 6-amino-2-oxohexanoic acid zwitterion  (intracellular)
   Genes: Dshi_3150

7. 2-Oxoadipate:lipoamde 2-oxidoreductase(decarboxylating and acceptor-succinylating), EC 1.2.4.2
   2 H(+) + 2-oxoadipate(2-) + Enzyme N6-(lipoyl)lysine ⇌ CO(2) + [Dihydrolipoyllysine-residue succinyltransferase] S-glutaryldihydrolipoyllysine  (intracellular)
   Genes: Dshi_2883

8. Glutaryl-CoA:dihydrolipoamide S-succinyltransferase, EC 2.3.1.61
   dihydrolipoylprotein + glutaryl-CoA(5-) ⇌ CoA + [Dihydrolipoyllysine-residue succinyltransferase] S-glutaryldihydrolipoyllysine  (intracellular)
   Genes: Dshi_2884

9. Glutaryl-CoA:(acceptor) 2,3-oxidoreductase (decarboxylating), EC 1.3.8.6, 1.3.99.7
   CO(2) + crotonoyl-CoA(4-) + a reduced electron-transfer flavoprotein ⇌ Electron-transferring flavoprotein + glutaryl-CoA(5-)  (intracellular)
   Genes: Dshi_2357